Pathway: Pyrimidine metabolism - Shewanella sp. MR-7
KEGG pathway shm00240
Organism: Shewanella sp. MR-7 (Prokaryotes > Bacteria > other Gammaproteobacteria > Shewanella)
Genes are placed on KEGG's reference pathway by orthology. The organism may not use every step.
Only part of this genome's gene assignments is listed here.
Class: Metabolism > Nucleotide metabolism

Pyrimidine deoxyribonucleotide biosynthesis, UDP => dTTP (module M00938, complete in this genome)
(1) UDP => dUDP. dUDP + Thioredoxin disulfide + H2O <=> Thioredoxin + UDP (R02018, EC 1.17.4.1). Catalysed by ribonucleoside-diphosphate reductase alpha chain: Shewmr7_2062; ribonucleoside-diphosphate reductase beta chain: Shewmr7_2063.
(2) dUDP <=> dUTP. ATP + dUDP <=> ADP + dUTP (R02331, EC 2.7.4.6). Catalysed by nucleoside-diphosphate kinase: Shewmr7_1827.
(3) dUTP => dUMP. dUTP + H2O <=> dUMP + Diphosphate (R02100, EC 3.6.1.23). Catalysed by dUTP diphosphatase: Shewmr7_0357.
(4) dUMP => dTMP. dUMP + 5,10-Methylenetetrahydrofolate <=> Dihydrofolate + dTMP (R02101, EC 2.1.1.45). Catalysed by thymidylate synthase: Shewmr7_2943.
(5) dTMP => dTDP. ATP + dTMP <=> ADP + dTDP (R02094, EC 2.7.4.9). Catalysed by dTMP kinase: Shewmr7_1736.
(6) dTDP <=> dTTP. ATP + dTDP <=> ADP + dTTP (R02093, EC 2.7.4.6). Catalysed by nucleoside-diphosphate kinase: Shewmr7_1827.

Pyrimidine ribonucleotide biosynthesis, UMP => UDP/UTP,CDP/CTP (module M00052, complete in this genome)
(1) UMP <=> UDP. ATP + UMP <=> ADP + UDP (R00158, EC 2.7.4.22). Catalysed by uridylate kinase: Shewmr7_2706.
(2) UDP <=> UTP. ATP + UDP <=> ADP + UTP (R00156, EC 2.7.4.6). Catalysed by nucleoside-diphosphate kinase: Shewmr7_1827.
(3) UTP => CTP. ATP + UTP + Ammonia <=> ADP + Orthophosphate + CTP (R00571, EC 6.3.4.2). Catalysed by CTP synthase: Shewmr7_1185. Alternatively: ATP + UTP + L-Glutamine + H2O <=> ADP + Orthophosphate + CTP + L-Glutamate (R00573, EC 6.3.4.2). Catalysed by CTP synthase: Shewmr7_1185.
(4) CTP <=> CDP. ATP + CDP <=> ADP + CTP (R00570, EC 2.7.4.6). Catalysed by nucleoside-diphosphate kinase: Shewmr7_1827.

Deoxyribonucleotide biosynthesis, ADP/GDP/CDP/UDP => dATP/dGTP/dCTP/dUTP (module M00053, complete in this genome)
(1) ADP => dADP. dADP + Thioredoxin disulfide + H2O <=> Thioredoxin + ADP (R02017, EC 1.17.4.1). Catalysed by ribonucleoside-diphosphate reductase alpha chain: Shewmr7_2062; ribonucleoside-diphosphate reductase beta chain: Shewmr7_2063.
(2) dADP => dATP. ATP + dADP <=> ADP + dATP (R01137, EC 2.7.4.6). Catalysed by nucleoside-diphosphate kinase: Shewmr7_1827.
(3) New starting compound: GDP => dGDP. dGDP + Thioredoxin disulfide + H2O <=> GDP + Thioredoxin (R02019, EC 1.17.4.1). Catalysed by ribonucleoside-diphosphate reductase alpha chain: Shewmr7_2062; ribonucleoside-diphosphate reductase beta chain: Shewmr7_2063.
(4) dGDP => dGTP. ATP + dGDP <=> ADP + dGTP (R01857, EC 2.7.4.6). Catalysed by nucleoside-diphosphate kinase: Shewmr7_1827.
(5) New starting compound: CDP => dCDP. dCDP + Thioredoxin disulfide + H2O <=> Thioredoxin + CDP (R02024, EC 1.17.4.1). Catalysed by ribonucleoside-diphosphate reductase alpha chain: Shewmr7_2062; ribonucleoside-diphosphate reductase beta chain: Shewmr7_2063.
(6) dCDP <=> dCTP. ATP + dCDP <=> ADP + dCTP (R02326, EC 2.7.4.6). Catalysed by nucleoside-diphosphate kinase: Shewmr7_1827.
(7) New starting compound: UDP => dUDP. Reaction R02018 (Shewmr7_2062, Shewmr7_2063), as in step 1 of module M00938.
(8) dUDP <=> dUTP. Reaction R02331 (Shewmr7_1827), as in step 2 of module M00938.

De novo pyrimidine biosynthesis, glutamine (+ PRPP) => UMP (module M00051, partly present)
(1) L-Glutamine => Carbamoyl phosphate. 2 ATP + L-Glutamine + HCO3- + H2O <=> 2 ADP + Orthophosphate + L-Glutamate + Carbamoyl phosphate (R00575, EC 6.3.5.5). Catalysed by carbamoyl-phosphate synthase large subunit: Shewmr7_1004; carbamoyl-phosphate synthase small subunit: Shewmr7_1003.
(2) Carbamoyl phosphate => N-Carbamoyl-L-aspartate. Carbamoyl phosphate + L-Aspartate <=> Orthophosphate + N-Carbamoyl-L-aspartate (R01397, EC 2.1.3.2). Catalysed by aspartate carbamoyltransferase catalytic subunit: Shewmr7_2974.
(3) N-Carbamoyl-L-aspartate <=> (S)-Dihydroorotate. (S)-Dihydroorotate + H2O <=> N-Carbamoyl-L-aspartate (R01993, EC 3.5.2.3). Catalysed by dihydroorotase: Shewmr7_3162.
(4) (S)-Dihydroorotate <=> Orotate. (S)-Dihydroorotate + Quinone <=> Orotate + Hydroquinone (R01868, EC 1.3.5.2). Catalysed by dihydroorotate dehydrogenase: Shewmr7_1756.
(5) Orotate + 5-Phospho-alpha-D-ribose 1-diphosphate <=> Orotidine 5'-phosphate. Orotidine 5'-phosphate + Diphosphate <=> Orotate + 5-Phospho-alpha-D-ribose 1-diphosphate (R01870, EC 2.4.2.10). Catalysed by orotate phosphoribosyltransferase: Shewmr7_0353.
(6) Orotidine 5'-phosphate => UMP. Orotidine 5'-phosphate <=> UMP + CO2 (R00965, EC 4.1.1.23). Catalysed by orotidine-5'-phosphate decarboxylase: Shewmr7_2050.

Further reactions
* Uracil => UMP. UMP + Diphosphate <=> Uracil + 5-Phospho-alpha-D-ribose 1-diphosphate (R00966, EC 2.4.2.9). Catalysed by uracil phosphoribosyltransferase: Shewmr7_2451.
* UMP => Uridine. UMP + H2O <=> Uridine + Orthophosphate (R00963, EC 3.1.3.5). Catalysed by 5'-nucleotidase: Shewmr7_1294; 5'-nucleotidase: Shewmr7_2454; 5'/3'-nucleotidase: Shewmr7_1191; 5'-nucleotidase / UDP-sugar diphosphatase: Shewmr7_2336.
* Uridine => UMP. ATP + Uridine <=> ADP + UMP (R00964, EC 2.7.1.48). Catalysed by uridine kinase: Shewmr7_1732.
* UMP => Uracil. UMP + H2O <=> Uracil + D-Ribose 5-phosphate (R12955, EC 3.2.2.10). Catalysed by pyrimidine/purine-5'-nucleotide nucleosidase: Shewmr7_2783.
* Uridine => UMP. UTP + Uridine <=> UDP + UMP (R00967). Catalysed by uridine kinase: Shewmr7_1732.
* Uridine => UMP. GTP + Uridine <=> GDP + UMP (R00968, EC 2.7.1.48). Catalysed by uridine kinase: Shewmr7_1732.
* Uridine => UMP. ITP + Uridine <=> IDP + UMP (R00970). Catalysed by uridine kinase: Shewmr7_1732.
* Uridine <=> Uracil. Uridine + Orthophosphate <=> Uracil + alpha-D-Ribose 1-phosphate (R01876, EC 2.4.2.2, 2.4.2.3). Catalysed by uridine phosphorylase: Shewmr7_0447; purine/pyrimidine-nucleoside phosphorylase: Shewmr7_3759.
* Uridine => UMP. dGTP + Uridine <=> dGDP + UMP (R01880). Catalysed by uridine kinase: Shewmr7_1732.
* Uridine => UMP. dTTP + Uridine <=> dTDP + UMP (R02097). Catalysed by uridine kinase: Shewmr7_1732.
* Uridine => UMP. dCTP + Uridine <=> dCDP + UMP (R02327). Catalysed by uridine kinase: Shewmr7_1732.
* Uridine => UMP. dUTP + Uridine <=> dUDP + UMP (R02332). Catalysed by uridine kinase: Shewmr7_1732.
* dUMP => dUDP. ATP + dUMP <=> ADP + dUDP (R02098, EC 2.7.4.9). Catalysed by dTMP kinase: Shewmr7_1736.
* dUMP => Deoxyuridine. dUMP + H2O <=> Deoxyuridine + Orthophosphate (R02102, EC 3.1.3.5, 3.1.3.89). Catalysed by 5'-nucleotidase: Shewmr7_1294; 5'-nucleotidase: Shewmr7_2454; 5'/3'-nucleotidase: Shewmr7_1191; 5'-deoxynucleotidase: Shewmr7_1934; 5'-nucleotidase / UDP-sugar diphosphatase: Shewmr7_2336.
* Deoxyuridine => dUMP. ATP + Deoxyuridine <=> ADP + dUMP (R02099, EC 2.7.1.21). Catalysed by thymidine kinase: Shewmr7_1422.
* Deoxyuridine <=> Uracil. Deoxyuridine + Orthophosphate <=> Uracil + 2-Deoxy-D-ribose 1-phosphate (R02484, EC 2.4.2.3, 2.4.2.4). Catalysed by uridine phosphorylase: Shewmr7_0447; thymidine phosphorylase: Shewmr7_1103.
* dTMP => Thymidine. dTMP + H2O <=> Thymidine + Orthophosphate (R01569, EC 3.1.3.5, 3.1.3.89). Catalysed by 5'-nucleotidase: Shewmr7_1294; 5'-nucleotidase: Shewmr7_2454; 5'/3'-nucleotidase: Shewmr7_1191; 5'-deoxynucleotidase: Shewmr7_1934; 5'-nucleotidase / UDP-sugar diphosphatase: Shewmr7_2336.
* Thymidine => dTMP. ATP + Thymidine <=> ADP + dTMP (R01567, EC 2.7.1.21). Catalysed by thymidine kinase: Shewmr7_1422.
* dTMP => Thymine. dTMP + H2O <=> Thymine + 2-Deoxy-D-ribose 1-phosphate (R12956, EC 3.2.2.10). Catalysed by pyrimidine/purine-5'-nucleotide nucleosidase: Shewmr7_2783.
* Thymidine <=> Thymine + 2-Deoxy-D-ribose 1-phosphate. Thymidine + Orthophosphate <=> Thymine + 2-Deoxy-D-ribose 1-phosphate (R01570, EC 2.4.2.2, 2.4.2.4). Catalysed by thymidine phosphorylase: Shewmr7_1103; purine/pyrimidine-nucleoside phosphorylase: Shewmr7_3759.
* dTTP => dTMP. dTTP + H2O <=> dTMP + Diphosphate (R11323, EC 3.6.1.9). Catalysed by nucleoside triphosphate diphosphatase: Shewmr7_1184.
* UTP => UMP. UTP + H2O <=> UMP + Diphosphate (R00662, EC 3.6.1.9). Catalysed by nucleoside triphosphate diphosphatase: Shewmr7_1184.
* UTP => dUTP. UTP + Formate <=> dUTP + CO2 + H2O (R11635, EC 1.1.98.6). Catalysed by ribonucleoside-triphosphate reductase (formate): Shewmr7_2511.
* CTP => CMP. CTP + H2O <=> CMP + Diphosphate (R00515, EC 3.6.1.9). Catalysed by nucleoside triphosphate diphosphatase: Shewmr7_1184.
* CMP => Cytosine. CMP + H2O <=> Cytosine + D-Ribose 5-phosphate (R00510, EC 3.2.2.10). Catalysed by pyrimidine/purine-5'-nucleotide nucleosidase: Shewmr7_2783.
* Cytosine => Uracil. Cytosine + H2O <=> Uracil + Ammonia (R00974, EC 3.5.4.1). Catalysed by cytosine/creatinine deaminase: Shewmr7_2881.
* Cytosine <=> Cytidine. Cytidine + Orthophosphate <=> Cytosine + alpha-D-Ribose 1-phosphate (R02296, EC 2.4.2.2). Catalysed by purine/pyrimidine-nucleoside phosphorylase: Shewmr7_3759.
* Cytidine => CMP. ATP + Cytidine <=> ADP + CMP (R00513, EC 2.7.1.48). Catalysed by uridine kinase: Shewmr7_1732.
* CMP => Cytidine. CMP + H2O <=> Cytidine + Orthophosphate (R00511, EC 3.1.3.5). Catalysed by 5'-nucleotidase: Shewmr7_1294; 5'-nucleotidase: Shewmr7_2454; 5'/3'-nucleotidase: Shewmr7_1191; 5'-nucleotidase / UDP-sugar diphosphatase: Shewmr7_2336.
* Cytidine => CMP. UTP + Cytidine <=> UDP + CMP (R00516). Catalysed by uridine kinase: Shewmr7_1732.
* CMP <=> CDP. ATP + CMP <=> ADP + CDP (R00512, EC 2.7.4.25). Catalysed by CMP/dCMP kinase: Shewmr7_2055.
* dCMP => Deoxycytidine. dCMP + H2O <=> Deoxycytidine + Orthophosphate (R01664, EC 3.1.3.5, 3.1.3.89). Catalysed by 5'-nucleotidase: Shewmr7_1294; 5'-nucleotidase: Shewmr7_2454; 5'/3'-nucleotidase: Shewmr7_1191; 5'-deoxynucleotidase: Shewmr7_1934; 5'-nucleotidase / UDP-sugar diphosphatase: Shewmr7_2336.
* dCMP <=> dCDP. ATP + dCMP <=> ADP + dCDP (R01665, EC 2.7.4.25). Catalysed by CMP/dCMP kinase: Shewmr7_2055.
* 2'-Deoxy-5-hydroxymethylcytidine-5'-diphosphate => 2'-Deoxy-5-hydroxymethylcytidine-5'-triphosphate. 2'-Deoxy-5-hydroxymethylcytidine-5'-diphosphate + ATP <=> 2'-Deoxy-5-hydroxymethylcytidine-5'-triphosphate + ADP (R00139, EC 2.7.4.6). Catalysed by nucleoside-diphosphate kinase: Shewmr7_1827.
* Deoxycytidine => Deoxyuridine. Deoxycytidine + H2O <=> Deoxyuridine + Ammonia (R02485, EC 3.5.4.5). Catalysed by cytidine deaminase: Shewmr7_2481.
* dCTP => dUTP. dCTP + H2O <=> dUTP + Ammonia (R02325, EC 3.5.4.13). Catalysed by dCTP deaminase: Shewmr7_1733.
* Cytidine => CMP. GTP + Cytidine <=> GDP + CMP (R00517, EC 2.7.1.48). Catalysed by uridine kinase: Shewmr7_1732.
* Cytidine => CMP. dATP + Cytidine <=> dADP + CMP (R01548). Catalysed by uridine kinase: Shewmr7_1732.
* Cytidine => Uridine. Cytidine + H2O <=> Uridine + Ammonia (R01878, EC 3.5.4.5). Catalysed by cytidine deaminase: Shewmr7_2481.
* Cytidine => CMP. dGTP + Cytidine <=> dGDP + CMP (R02091). Catalysed by uridine kinase: Shewmr7_1732.
* Cytidine => CMP. dCTP + Cytidine <=> dCDP + CMP (R02371). Catalysed by uridine kinase: Shewmr7_1732.
* Cytidine => CMP. dUTP + Cytidine <=> dUDP + CMP (R02372). Catalysed by uridine kinase: Shewmr7_1732.
* CTP => dCTP. CTP + Formate <=> dCTP + CO2 + H2O (R11636, EC 1.1.98.6). Catalysed by ribonucleoside-triphosphate reductase (formate): Shewmr7_2511.
* 5-Methylcytosine => Thymine. 5-Methylcytosine + H2O <=> Thymine + Ammonia (R01411, EC 3.5.4.1). Catalysed by cytosine/creatinine deaminase: Shewmr7_2881.
* 2',3'-Cyclic UMP => 3'-UMP. 2',3'-Cyclic UMP + H2O <=> 3'-UMP (R03538, EC 3.1.4.16). Catalysed by 2',3'-cyclic-nucleotide 2'-phosphodiesterase / 3'-nucleotidase: Shewmr7_1591.
* 3'-UMP => Uridine. 3'-UMP + H2O <=> Uridine + Orthophosphate (R01877, EC 3.1.3.6). Catalysed by 2',3'-cyclic-nucleotide 2'-phosphodiesterase / 3'-nucleotidase: Shewmr7_1591; 5'/3'-nucleotidase: Shewmr7_1191.
* 2',3'-Cyclic CMP => 3'-CMP. 2',3'-Cyclic CMP + H2O <=> 3'-CMP (R03929, EC 3.1.4.16). Catalysed by 2',3'-cyclic-nucleotide 2'-phosphodiesterase / 3'-nucleotidase: Shewmr7_1591.
* 3'-CMP => Cytidine. 3'-CMP + H2O <=> Cytidine + Orthophosphate (R02370, EC 3.1.3.6). Catalysed by 2',3'-cyclic-nucleotide 2'-phosphodiesterase / 3'-nucleotidase: Shewmr7_1591; 5'/3'-nucleotidase: Shewmr7_1191.

Modules complete in this genome
* Pyrimidine ribonucleotide biosynthesis, UMP => UDP/UTP,CDP/CTP (M00052)
* Deoxyribonucleotide biosynthesis, ADP/GDP/CDP/UDP => dATP/dGTP/dCTP/dUTP (M00053)
* Pyrimidine deoxyribonucleotide biosynthesis, UDP => dTTP (M00938)
